One subsystem of BC07_30 (blhansen/GEM_method_review), a genome-scale metabolic model of an organism or community that the file does not name: 4 reactions and 77 genes.
The model file names no subsystems; reactions are grouped by the subsystem or pathway that their identifiers have in BiGG, VMH, KEGG or MetaCyc, so a group may be only a fragment of its pathway.

1. inorganic diphosphatase, EC 3.6.1.1
   H2O + diphosphate(3-) → H+ + 2 phosphate  (mitochondrion)
   Genes: HGNC:28883

2. ubiquinol-6 cytochrome c reductase, Complex III
   2 ferricytochrome c [mitochondrion] + 2 H+ [mitochondrion] + ubiquinol-10 [mitochondrion] → 2 ferrocytochrome c [mitochondrion] + 4 H+ [mitochondrial intermembrane space] + coenzyme Q10 [mitochondrion]
   Genes: HGNC:12582 and HGNC:12585 and HGNC:12586 and HGNC:12587 and HGNC:12590 and HGNC:2579 and HGNC:29594 and HGNC:30862 and HGNC:30863 and HGNC:7427

3. cytochrome c oxidase, mitochondrial Complex IV
   4 ferrocytochrome c [mitochondrion] + 8 H+ [mitochondrion] + dioxygen [mitochondrion] → 4 ferricytochrome c [mitochondrion] + 2 H2O [mitochondrion] + 4 H+ [mitochondrial intermembrane space]
   Genes: HGNC:16232 and HGNC:2265 and HGNC:2267 and HGNC:2269 and HGNC:2277 and HGNC:2279 and HGNC:2280 and HGNC:2285 and HGNC:2287 and HGNC:2288 and HGNC:2289 and HGNC:2291 and HGNC:2292 and HGNC:2294 and HGNC:24380 and HGNC:24381 and HGNC:24382 and HGNC:7419 and HGNC:7421 and HGNC:7422

4. NADH dehydrogenase, mitochondrial
   5 H+ [mitochondrion] + NADH(2-) [mitochondrion] + coenzyme Q10 [mitochondrion] → 4 H+ [mitochondrial intermembrane space] + NAD(1-) [mitochondrion] + ubiquinol-10 [mitochondrion]
   Genes: (HGNC:17194 and HGNC:20371 and HGNC:20372 and HGNC:23987 and HGNC:30242 and HGNC:7455 and HGNC:7456 and HGNC:7458 and HGNC:7459 and HGNC:7460 and HGNC:7461 and HGNC:7462 and HGNC:7683 and HGNC:7684 and HGNC:7685 and HGNC:7686 and HGNC:7687 and HGNC:7688 and HGNC:7690 and HGNC:7691 and HGNC:7692 and HGNC:7693 and HGNC:7694 and HGNC:7695 and HGNC:7696 and HGNC:7697 and HGNC:7698 and HGNC:7699 and HGNC:7700 and HGNC:7701 and HGNC:7702 and HGNC:7703 and HGNC:7704 and HGNC:7705 and HGNC:7706 and HGNC:7707 and HGNC:7708 and HGNC:7710 and HGNC:7711 and HGNC:7712 and HGNC:7713 and HGNC:7714 and HGNC:7715 and HGNC:7716 and HGNC:7717 and HGNC:7719) or (HGNC:17194 and HGNC:20371 and HGNC:23987 and HGNC:30242 and HGNC:7455 and HGNC:7456 and HGNC:7458 and HGNC:7459 and HGNC:7460 and HGNC:7461 and HGNC:7462 and HGNC:7683 and HGNC:7684 and HGNC:7685 and HGNC:7686 and HGNC:7687 and HGNC:7688 and HGNC:7690 and HGNC:7691 and HGNC:7692 and HGNC:7693 and HGNC:7694 and HGNC:7695 and HGNC:7696 and HGNC:7697 and HGNC:7698 and HGNC:7699 and HGNC:7700 and HGNC:7701 and HGNC:7702 and HGNC:7703 and HGNC:7704 and HGNC:7705 and HGNC:7706 and HGNC:7707 and HGNC:7708 and HGNC:7710 and HGNC:7711 and HGNC:7712 and HGNC:7713 and HGNC:7714 and HGNC:7715 and HGNC:7716 and HGNC:7717 and HGNC:7719)

Genes: HGNC:28883, HGNC:12582, HGNC:12585, HGNC:12586, HGNC:12587, HGNC:12590, HGNC:2579, HGNC:29594, HGNC:30862, HGNC:30863, HGNC:7427, HGNC:17194, HGNC:20371, HGNC:20372, HGNC:23987, HGNC:30242, HGNC:7455, HGNC:7456, HGNC:7458, HGNC:7459, HGNC:7460, HGNC:7461, HGNC:7462, HGNC:7683, HGNC:7684, HGNC:7685, HGNC:7686, HGNC:7687, HGNC:7688, HGNC:7690, HGNC:7691, HGNC:7692, HGNC:7693, HGNC:7694, HGNC:7695, HGNC:7696, HGNC:7697, HGNC:7698, HGNC:7699, HGNC:7700, HGNC:7701, HGNC:7702, HGNC:7703, HGNC:7704, HGNC:7705, HGNC:7706, HGNC:7707, HGNC:7708, HGNC:7710, HGNC:7711, HGNC:7712, HGNC:7713, HGNC:7714, HGNC:7715, HGNC:7716, HGNC:7717, HGNC:7719, HGNC:16232, HGNC:2265, HGNC:2267, HGNC:2269, HGNC:2277, HGNC:2279, HGNC:2280, HGNC:2285, HGNC:2287, HGNC:2288, HGNC:2289, HGNC:2291, HGNC:2292, HGNC:2294, HGNC:24380, HGNC:24381, HGNC:24382, HGNC:7419, HGNC:7421, HGNC:7422

Subsystem: Oxidative Phosphorylation